Glyoxylate and dicarboxylate metabolism in Lactobacillus crispatus
Subsystem of Lactobacillus crispatus MV-3A-US (Tjmoutinho/Lactobacillus), a genome-scale metabolic model of Lactobacillus crispatus. It holds 5 reactions and 5 genes.
The model file names no subsystems; reactions are grouped by the subsystem or pathway that their identifiers have in BiGG, VMH, KEGG or MetaCyc, so a group may be only a fragment of its pathway.

1. 4-hydroxy-2-oxoglutarate glyoxylate-lyase (pyruvate-forming), EC 4.1.3.16, 4.1.3.42
   4-Hydroxy-2-oxoglutarate <-> Pyruvate + Glyoxalate  (cytosol)
   Genes: (575597_._3_._peg_._2029 and 575597_._3_._peg_._2029) or 575597_._3_._peg_._2029

2. Glycolate:NADP+ oxidoreductase, EC 1.1.1.26, 1.1.1.79
   NADP + Glycolate <-> NADPH + Glyoxalate + H+  (cytosol)
   Genes: 575597_._3_._peg_._116 and 575597_._3_._peg_._116

3. Glycolate:NAD+ oxidoreductase, EC 1.1.1.26, 1.1.1.29, 1.1.99.14
   NAD + Glycolate <-> NADH + Glyoxalate + H+  (cytosol)
   Genes: (575597_._3_._peg_._116 and 575597_._3_._peg_._116) or 575597_._3_._peg_._116

4. 2-Phosphoglycolate phosphohydrolase, EC 3.1.3.18
   H2O + 2-Phosphoglycolate -> Phosphate + Glycolate  (cytosol)
   Genes: 575597_._3_._peg_._1454

5. hydroxypyruvate carboxy-lyase (glycolaldehyde-forming), EC 4.1.1.40
   H+ + Hydroxypyruvate <-> CO2 + Glycolaldehyde  (cytosol)
   Genes: 575597_._3_._peg_._1283 or 575597_._3_._peg_._1284